One subsystem of filtered-Reactions.tbl (DriesClose/Validation-PaRMMoSaHN), a genome-scale metabolic model of an organism or community that the file does not name: 6 reactions and 2 genes.

1. 5,6-Dihydrouracil:NADP+ oxidoreductase, EC 1.3.1.2
   NADP + Hydrouracil <=> H+ + NADPH + Uracil  (cytosol)
   Genes: OCPOBL_08385

2. 5,6-Dihydrothymine:NADP+ oxidoreductase, EC 1.3.1.2
   NADP + Dihydrothymine <=> H+ + NADPH + Thymine  (cytosol)
   Genes: OCPOBL_08385

3. 5,6-Dihydrouracil amidohydrolase, EC 3.5.2.2
   H2O + Hydrouracil => H+ + 3-Ureidopropanoate  (cytosol)
   Genes: OCPOBL_28690

4. 5,6-Dihydrothymine amidohydrolase, EC 3.5.2.2
   H2O + Dihydrothymine <=> H+ + 3-Ureidoisobutyrate  (cytosol)
   Genes: OCPOBL_28690

5. 5,6-dihydro-5-fluorouracil:NADP+ 5-oxidoreductase, EC 1.3.1.2
   H+ + NADPH + 5-FU <=> NADP + 5-Fluorodihydrouracil  (cytosol)
   Genes: OCPOBL_08385

6. 5,6-dihydro-5-fluorouracil amidohydrolase, EC 3.5.2.2
   H2O + 5-Fluorodihydrouracil <=> H+ + 2-Fluoro-3-ureidopropionic acid  (cytosol)
   Genes: OCPOBL_28690

Subsystem: uracil degradation I (reductive)